One subsystem of 267671.5 (emmamglass/PATHGENN), a genome-scale metabolic model of Leptospira interrogans serovar Copenhageni str. Fiocruz L1-130: 4 reactions and 6 genes.
The model file names no subsystems; reactions are grouped by the subsystem or pathway that their identifiers have in BiGG, VMH, KEGG or MetaCyc, so a group may be only a fragment of its pathway.
The model names genes by KEGG entries, such as lis:LIL_10573. These are probably homologs, not this organism's own genes.

1. 3-hydroxy-5-methylhex-4-enoyl-CoA hydro-lyase, EC 4.2.1.-, 4.2.1.17
   (2E)-5-Methylhexa-2,4-dienoyl-CoA + H2O <=> 3-Hydroxy-5-methylhex-4-enoyl-CoA  (cytosol)
   Genes: lis:LIL_10573 or lil:LA_1032 or lie:LIF_A2699

2. 3-Hydroxy-3-(4-Methylpent-3-En-1-Yl)Glutaryl-Coa Acetate-Lyase (7-Methyl-3-Oxooct-6-Enoyl-Coa-Forming), EC 4.1.3.26, 4.1.3.4
   3-Hydroxy-3-(4-methylpent-3-en-1-yl)glutaryl-CoA <=> 7-Methyl-3-oxo-6-octenoyl-CoA + Acetate  (cytosol)
   Genes: lil:LA_0845

3. 7-methyl-3-oxo-6-octenoyl-CoA:acetyl-CoA C-acyltransferase, EC 2.3.1.-, 2.3.1.16
   CoA + 7-Methyl-3-oxo-6-octenoyl-CoA <=> 5-Methylhex-4-enoyl-CoA + Acetyl-CoA  (cytosol)
   Genes: lic:LIC_13279 or lil:LA_2689

4. 3-methylcrotonyl-CoA:acetyl-CoA C-acyltransferase, EC 2.3.1.-, 2.3.1.16
   5-Methyl-3-oxo-4-hexenoyl-CoA + CoA <=> Acetyl-CoA + Dimethylacryloyl-CoA  (cytosol)
   Genes: lic:LIC_13279 or lil:LA_2689

Genes: lis:LIL_10573, lil:LA_1032, lie:LIF_A2699, lil:LA_0845, lic:LIC_13279, lil:LA_2689

Subsystem: Geraniol degradation